One carbon pool by folate in Escherichia coli O104:H4 str. 2011C-3493
Subsystem of KBase model GCF_000299455.1, a genome-scale metabolic model of Escherichia coli O104:H4 str. 2011C-3493. It holds 7 reactions and 6 genes.
The model file names no subsystems; reactions are grouped by the subsystem or pathway that their identifiers have in BiGG, VMH, KEGG or MetaCyc, so a group may be only a fragment of its pathway.

1. 5-methyltetrahydrofolate:NADP+ oxidoreductase, EC 1.5.1.20
   NADP + 5-Methyltetrahydrofolate <-> NADPH + H+ + 5-10-Methylenetetrahydrofolate  (cytosol)
   Genes: O3K_24125
   KEGG R01224

2. 5,10-methylenetetrahydrofolate:NADP+ oxidoreductase, EC 1.5.1.5
   NADP + 5-10-Methylenetetrahydrofolate <-> NADPH + 5-10-Methenyltetrahydrofolate  (cytosol)
   Genes: O3K_18855
   KEGG R01220

3. 5,10-Methenyltetrahydrofolate 5-hydrolase(decyclizing), EC 3.5.4.9
   H2O + 5-10-Methenyltetrahydrofolate <-> H+ + 10-Formyltetrahydrofolate  (cytosol)
   Genes: O3K_18855
   KEGG R01655

4. 5-methyltetrahydrofolate:NAD+ oxidoreductase, EC 1.5.1.20
   NAD + 5-Methyltetrahydrofolate <-> NADH + H+ + 5-10-Methylenetetrahydrofolate  (cytosol)
   Genes: O3K_24125
   KEGG R07168

5. 5-Formyltetrahydrofolate cyclo-ligase (ADP-forming), EC 6.3.3.2
   ATP + 5-Formyltetrahydrofolate -> ADP + Phosphate + 5-10-Methenyltetrahydrofolate  (cytosol)
   Genes: O3K_04910
   KEGG R02301

6. 5,6,7,8-Tetrahydrofolate:NADP+ oxidoreductase, EC 1.5.1.3
   NADP + Tetrahydrofolate <-> NADPH + H+ + Dihydrofolate  (cytosol)
   Genes: O3K_12205 or (O3K_00505 and O3K_21305)
   KEGG R00939

7. Dihydrofolate:NADP+ oxidoreductase, EC 1.5.1.3
   NADP + Dihydrofolate <-> NADPH + H+ + Folate  (cytosol)
   Genes: O3K_12205 or (O3K_00505 and O3K_21305)
   KEGG R02236